photorespiration II in an organism or community that the file does not name
Subsystem of GCA_000742135.1 (dienerlab/2026_strain_course), a genome-scale metabolic model of an organism or community that the file does not name. It holds 10 reactions and 12 genes.

reaction | equation | compartment | EC | gene rule | PMID
2-Phosphoglycolate phosphohydrolase | H2O + 2-Phosphoglycolate => Phosphate + Glycolate | cytosol | 3.1.3.18 | KN046818_1_4252 or KN046818_1_801 | -
Glycolate:NAD+ oxidoreductase | NAD + Glycolate => H+ + Glyoxalate + NADH | cytosol | 1.1.1.26 | KN046818_1_1525 or KN046818_1_3604 or KN046818_1_4409 | -
Glycolate oxidase | Glycolate + Ubiquinone-8 => Glyoxalate + Ubiquinol-8 | cytosol | 1.1.99.14 | - | -
Glycolate:(FAD) 2-oxidoreductase | H+ + FAD + Glycolate => Glyoxalate + FADH2 | cytosol | 1.1.99.14 | - | -
D-Glycerate:NAD+ 2-oxidoreductase | NAD + Glycerate <=> H+ + NADH + Hydroxypyruvate | cytosol | 1.1.1.81 | KN046818_1_1525 or KN046818_1_4409 | -
ATP:(R)-glycerate 2-phosphotransferase | ATP + Glycerate => H+ + ADP + 2-Phospho-D-glycerate | cytosol | 2.7.1.165 | KN046818_1_3021 or KN046818_1_3449 | -
2-Phospho-D-glycerate 2,3-phosphomutase | 2-Phospho-D-glycerate <=> 3-Phosphoglycerate | cytosol | 5.4.2.12 | KN046818_1_1237 or KN046818_1_4458 | -
5,10-Methylenetetrahydrofolate:glycine hydroxymethyltransferase | H2O + Glycine + 5-10-Methylenetetrahydrofolate <=> L-Serine + Tetrahydrofolate | cytosol | 2.1.2.1 | KN046818_1_3682 | -
5,10-methylenetetrahydromethanopterin:glycine hydroxymethyltransferase | L-Serine + H4MPT => H2O + Glycine + 5,10-Methylenetetrahydromethanopterin | cytosol | 2.1.2.1 | KN046818_1_3682 | - Closed in the default model.
glycine synthase | NAD + Glycine + Tetrahydrofolate => CO2 + NH3 + NADH + 5-10-Methylenetetrahydrofolate | cytosol | 1.4.4.2 | KN046818_1_3212 or KN046818_1_3222 | -